One subsystem of blankName (saracardoso/Metabolic_Models), a genome-scale metabolic model of Homo sapiens: 169 reactions and 205 genes (part 1 of 2).

1. MAR01084, EC 2.3.2.2
   H+ + leukotriene C4 => 5-L-gamma-glutamyl + LTD4  (extracellular)
   Genes: GGT5 or GGT1 or GGTLC2 or GGT7 or GGT2P or GGTLC1 or GGT6
   Evidence: PMID 6122208
   MetaNetX MNXR113275 Closed in the default model.

2. MAR01085, EC 3.4.13.19
   H2O + LTD4 => glycine + leukotriene E4  (extracellular)
   Genes: DPEP1 or DPEP3 or DPEP2
   Evidence: PMID 3563417, 6293969
   KEGG R05055; MetaNetX MNXR109294 Closed in the default model.

3. MAR01088, EC 2.3.1.-
   CoA + H+ + N-acetyl-LTE4 <=> acetyl-CoA + leukotriene E4  (cytosol)
   Genes: ZDHHC6 or HHAT or LPCAT2 or NAT14 or SH3GLB1 or ZDHHC8 or PNPLA3 or NAA10 or PORCN or ZDHHC15 or PLA2G15 or ZDHHC2 or YKT6 or NAT9 or NAA40 or LPCAT3 or NAA50 or NAA60 or LPGAT1 or MBOAT7 or PLAAT2 or NAT10 or ZDHHC4 or ESCO1 or MBOAT2 or NAT8 or LIPT1 or LPCAT1 or ZDHHC7 or ZDHHC5 or ZDHHC1 or ZDHHC12 or ZDHHC3 or ZDHHC19 or NAT16 or ZDHHC16 or ESCO2 or MBOAT1 or LCLAT1 or NAA20 or ZDHHC24 or ZDHHC14 or ZDHHC21 or LPCAT4 or ZDHHC13 or ZDHHC22 or MBOAT4 or ZDHHC20 or DGAT2L6 or ZDHHC23 or SATL1 or ZDHHC17 or ZDHHC9 or ZDHHC11 or GLYATL3 or ZDHHC18 or ZDHHC11B or NAA80
   Evidence: PMID 9870464, 9755286, 10833489, 9526099
   MetaNetX MNXR103657

4. MAR01087
   H+ + leukotriene E4 => 11-trans-LTE4  (cytosol)

5. MAR01091, EC 2.3.1.-
   CoA + H+ + N-acetyl-LTE4 <=> acetyl-CoA + leukotriene E4  (nucleus)
   Genes: ZDHHC6 or HHAT or LPCAT2 or NAT14 or SH3GLB1 or ZDHHC8 or PNPLA3 or NAA10 or PORCN or ZDHHC15 or PLA2G15 or ZDHHC2 or YKT6 or NAT9 or NAA40 or LPCAT3 or NAA50 or NAA60 or LPGAT1 or MBOAT7 or PLAAT2 or NAT10 or ZDHHC4 or ESCO1 or MBOAT2 or NAT8 or LIPT1 or LPCAT1 or ZDHHC7 or ZDHHC5 or ZDHHC1 or ZDHHC12 or ZDHHC3 or ZDHHC19 or NAT16 or ZDHHC16 or ESCO2 or MBOAT1 or LCLAT1 or NAA20 or ZDHHC24 or ZDHHC14 or ZDHHC21 or LPCAT4 or ZDHHC13 or ZDHHC22 or MBOAT4 or ZDHHC20 or DGAT2L6 or ZDHHC23 or SATL1 or ZDHHC17 or ZDHHC9 or ZDHHC11 or GLYATL3 or ZDHHC18 or ZDHHC11B or NAA80
   Evidence: PMID 9870464, 9755286, 10833489, 9526099
   MetaNetX MNXR103657

6. MAR01093, EC 1.13.11.31, 1.13.11.34
   5,6-epoxytetraene + H2O + NADP+ => H+ + leukotriene A4 + NADPH + O2  (cytosol)
   Genes: ALOX5 or ALOX12
   Evidence: PMID 10224163, 9870464, 11323741
   MetaNetX MNXR103781 Closed in the default model.

7. MAR01080, EC 3.3.2.6, 3.4.11.6
   H2O + leukotriene A4 => leukotriene B4  (cytosol)
   Genes: LTA4H or RNPEP
   Evidence: PMID 6490615, 2995393
   Rhea 22325, 22324; KEGG R03057; MetaNetX MNXR107919

8. MAR01100, EC 1.1.1.184
   leukotriene B4 + NAD+ => 12-keto-LTB4 + H+ + NADH  (cytosol)
   Genes: DHRS4 or CBR1 or CBR3
   Evidence: PMID 9862787, 11368003, 9799565
   KEGG R03863; MetaNetX MNXR103764, MNXR108484

9. MAR01107, EC 1.14.13.30
   12-keto-LTB4 + H+ + NADPH + O2 => 12-oxo-20-hydroxy-LTB4 + H2O + NADP+  (cytosol)
   Genes: CYP4F11 or CYP4F22 or CYP4F2 or CYP4F8 or CYP4F3
   Evidence: PMID 9799565, 9862787, 11368003
   MetaNetX MNXR103772

10. MAR01109, EC 1.14.13.30
   12-oxo-20-hydroxy-LTB4 + H+ + NADPH + O2 => 12-oxo-20-dihydroxy-LTB4 + H2O + NADP+  (cytosol)
   Genes: CYP4F11 or CYP4F22 or CYP4F2 or CYP4F8 or CYP4F3
   Evidence: PMID 9799565, 9862787, 11368003
   MetaNetX MNXR103773

11. MAR01111, EC 1.14.13.30
   12-oxo-20-dihydroxy-LTB4 + H+ + NADPH + O2 => 12-oxo-20-trihydroxy-LTB4 + H2O + NADP+  (cytosol)
   Genes: CYP4F11 or CYP4F22 or CYP4F2 or CYP4F8 or CYP4F3
   Evidence: PMID 9799565, 9862787, 11368003
   MetaNetX MNXR103774

12. MAR01114
   12-oxo-20-carboxy-LTB4 + H+ + H2O <=> 12-oxo-20-trihydroxy-LTB4  (cytosol)
   Evidence: PMID 9799565, 9862787, 11368003
   MetaNetX MNXR103776

13. MAR01113
   12,20-dioxo-LTB4 + H2O <=> 12-oxo-20-dihydroxy-LTB4  (cytosol)
   Evidence: PMID 9799565, 9862787, 11368003
   MetaNetX MNXR103775

14. MAR01119, EC 2.5.1.18
   12-keto-LTB4 + GSH <=> 12-oxo-c-LTB3  (cytosol)
   Genes: MGST1 or GSTO2 or GSTP1 or MGST2 or GSTT2 or GSTZ1 or GSTT2B or GSTM1 or GSTM5 or GSTM3 or MGST3 or PTGES or GSTO1 or HPGDS or GSTM4 or GSTA4 or GSTA3 or GSTA5 or GSTK1 or GSTM2 or GSTA1 or GSTA2
   Evidence: PMID 8244977
   MetaNetX MNXR103551

15. MAR01123, EC 1.1.1.184
   10,11-dihydro-12R-hydroxy-LTC4 + NADP+ <=> 12-oxo-c-LTB3 + H+ + NADPH  (cytosol)
   Genes: DHRS4 or CBR1 or CBR3
   Evidence: PMID 8244977
   MetaNetX MNXR103552

16. MAR01228, EC 1.3.1.-
   12-keto-LTB4 + H+ + NADH => 10,11-dihydro-12-oxo-LTB4 + NAD+  (cytosol)
   Genes: PTGR1 or HSD17B12 or TECRL
   Evidence: PMID 9862787, 8244977
   MetaNetX MNXR103897 Closed in the default model.

17. MAR01231, EC 1.1.1.184
   10,11-dihydro-12-oxo-LTB4 + H+ + NADPH => 10,11-dihydro-LTB4 + NADP+  (cytosol)
   Genes: DHRS4 or CBR1 or CBR3
   Evidence: PMID 9862787, 8244977
   MetaNetX MNXR103900

18. MAR01234, EC 1.14.13.30
   10,11-dihydro-LTB4 + H+ + NADPH + O2 => 20-OH-10,11-dihydro-LTB4 + H2O + NADP+  (cytosol)
   Genes: CYP4F11 or CYP4F22 or CYP4F2 or CYP4F8 or CYP4F3
   Evidence: PMID 9862787, 8244977
   MetaNetX MNXR103902

19. MAR01236, EC 1.14.13.30
   20-OH-10,11-dihydro-LTB4 + H+ + NADPH + O2 => 10,11-dihydro-20-dihydroxy-LTB4 + H2O + NADP+  (cytosol)
   Genes: CYP4F11 or CYP4F22 or CYP4F2 or CYP4F8 or CYP4F3
   Evidence: PMID 9862787, 8244977
   MetaNetX MNXR103904

20. MAR01238, EC 1.14.13.30
   10,11-dihydro-20-dihydroxy-LTB4 + H+ + NADPH + O2 => 10,11-dihydro-20-trihydroxy-LTB4 + H2O + NADP+  (cytosol)
   Genes: CYP4F11 or CYP4F22 or CYP4F2 or CYP4F8 or CYP4F3
   Evidence: PMID 9862787, 8244977
   MetaNetX MNXR103903

21. MAR01241
   10,11-dihydro-20-trihydroxy-LTB4 <=> 20-COOH-10,11-dihydro-LTB4 + H+ + H2O  (cytosol)
   MetaNetX MNXR103905

22. MAR01244, EC 1.1.1.184
   20-COOH-10,11-dihydro-LTB4 + NADP+ => 20-COOH-LTB4 + H+ + NADPH  (cytosol)
   Genes: DHRS4 or CBR1 or CBR3
   Evidence: PMID 9862787, 8847485
   MetaNetX MNXR103987

23. MAR01132, EC 1.2.1.3
   20-COOH-LTB4 + 2 H+ + NADH => 20-oxo-LTB4 + H2O + NAD+  (cytosol)
   Genes: ALDH3A2 or ALDH2 or ALDH1B1 or ALDH9A1 or ALDH7A1
   Evidence: PMID 9799565, 9862787, 11368003
   MetaNetX MNXR103766 Closed in the default model.

24. MAR01248, EC 6.2.1.3
   20-COOH-LTB4 + ATP + CoA => 20-CoA-20-oxo-LTB4 + AMP + PPi  (cytosol)
   Genes: ACSL4 or ACSBG1 or ACSL3 or ACSBG2 or SLC27A2 or ACSL1 or ACSL6 or ACSL5 or MEIKIN
   Evidence: PMID 9784915
   MetaNetX MNXR103965 Closed in the default model.

25. MAR01280, EC 1.1.1.184
   10,11-dihydro-12-epi-LTB4 + NADP+ <=> 10,11-dihydro-12-oxo-LTB4 + H+ + NADPH  (cytosol)
   Genes: DHRS4 or CBR1 or CBR3

26. MAR01126, EC 1.14.13.30
   H+ + leukotriene B4 + NADPH + O2 => 20-OH-LTB4 + H2O + NADP+  (cytosol)
   Genes: CYP4F11 or CYP4F22 or CYP4F2 or CYP4F8 or CYP4F3
   KEGG R03866; MetaNetX MNXR108486

27. MAR01129, EC 1.1.1.1
   20-OH-LTB4 + NAD+ => 20-oxo-LTB4 + H+ + NADH  (cytosol)
   Genes: ADHFE1 or ADH6 or ADH1A or ADH7 or ADH1B or ADH5 or ADH4 or ADH1C
   Evidence: PMID 9862787, 11368003, 9799565
   MetaNetX MNXR103765 Closed in the default model.

28. MAR01137, EC 1.14.13.30
   20-OH-LTB4 + H+ + NADPH + O2 => 20-dihydroxy-LTB4 + H2O + NADP+  (cytosol)
   Genes: CYP4F11 or CYP4F22 or CYP4F2 or CYP4F8 or CYP4F3
   Evidence: PMID 9799565, 9862787, 11368003
   KEGG R03866; MetaNetX MNXR103768

29. MAR01139, EC 1.14.13.30
   20-dihydroxy-LTB4 + H+ + NADPH + O2 => 20-trihydroxy-LTB4 + H2O + NADP+  (cytosol)
   Genes: CYP4F11 or CYP4F22 or CYP4F2 or CYP4F8 or CYP4F3
   Evidence: PMID 9799565, 9862787, 11368003
   MetaNetX MNXR103769

30. MAR01081, EC 4.4.1.20
   GSH + leukotriene A4 => leukotriene C4  (cytosol)
   Genes: LTC4S
   Evidence: PMID 8052639, 7937884
   Rhea 17619, 17617; KEGG R03059; MetaNetX MNXR101248 Closed in the default model.

31. MAR04796, EC 2.3.2.2
   H2O + leukotriene C4 => glutamate + LTD4  (cytosol)
   Genes: GGT5 or GGT1 or GGTLC2 or GGT7 or GGT2P or GGT6 or GGTLC3
   Evidence: PMID 1968061
   KEGG R09875; MetaNetX MNXR100134, MNXR108487 Closed in the default model.

32. MAR01092
   H2O + leukotriene A4 => 12-epi-LTB4  (cytosol)

33. MAR01096, EC 1.13.11.31, 1.13.11.34
   H+ + leukotriene A4 + NADPH + O2 => 5,6-epoxytetraene + H2O + NADP+  (nucleus)
   Genes: ALOX5 or ALOX12
   Evidence: PMID 10224163, 9870464, 11323741
   MetaNetX MNXR103781

34. MAR01098, EC 1.1.1.-
   13,14-dihydro-15-oxo-lipoxin A4 + NADP+ <=> 15-oxo-lipoxin A4 + H+ + NADPH  (cytosol)
   Genes: HSD17B14 or HSD3B7 or DHRS2 or HTATIP2 or RDH10 or MDH1B or RDH12 or CBR4 or CTBP1 or RDH13 or BDH2 or HSD11B1L or SDR9C7 or SDR16C5 or HSD11B2 or SDR42E2 or SDR42E1 or WWOX or AKR1C1 or ADH5 or AKR1B10 or HSD17B11 or AKR1C4 or HSD17B8 or AKR1B15 or RDH14
   Evidence: PMID 10837478
   MetaNetX MNXR103587

35. MAR01097, EC 1.1.1.141
   15-oxo-lipoxin A4 + H+ + NADH <=> lipoxin A4 + NAD+  (cytosol)
   Genes: HPGD

36. MAR01099, EC 1.1.1.141
   13,14-dihydro-15-oxo-lipoxin A4 + H+ + NADPH <=> 13,14-dihydro-lipoxin A4 + NADP+  (cytosol)
   Genes: HPGD

37. MAR01101, EC 1.1.1.184
   leukotriene B4 + NAD+ => 12-keto-LTB4 + H+ + NADH  (mitochondria)
   Genes: DHRS4 or CBR1 or CBR3
   Evidence: PMID 9862787, 11368003, 9799565
   KEGG R03863; MetaNetX MNXR103764, MNXR108484

38. MAR01120, EC 2.5.1.18
   12-keto-LTB4 + GSH <=> 12-oxo-c-LTB3  (mitochondria)
   Genes: MGST1 or GSTO2 or GSTP1 or MGST2 or GSTT2 or GSTZ1 or GSTT2B or GSTM1 or GSTM5 or GSTM3 or MGST3 or PTGES or GSTO1 or HPGDS or GSTM4 or GSTA4 or GSTA3 or GSTA5 or GSTK1 or GSTM2 or GSTA1 or GSTA2
   Evidence: PMID 8244977
   MetaNetX MNXR103551

39. MAR01124, EC 1.1.1.184
   10,11-dihydro-12R-hydroxy-LTC4 + NADP+ <=> 12-oxo-c-LTB3 + H+ + NADPH  (mitochondria)
   Genes: DHRS4 or CBR1 or CBR3
   Evidence: PMID 8244977
   MetaNetX MNXR103552

40. MAR01229, EC 1.3.1.-
   12-keto-LTB4 + H+ + NADH => 10,11-dihydro-12-oxo-LTB4 + NAD+  (mitochondria)
   Genes: PTGR1 or HSD17B12 or TECRL
   Evidence: PMID 9862787, 8244977
   MetaNetX MNXR103898 Closed in the default model.

41. MAR01232, EC 1.1.1.184
   10,11-dihydro-12-oxo-LTB4 + H+ + NADPH => 10,11-dihydro-LTB4 + NADP+  (mitochondria)
   Genes: DHRS4 or CBR1 or CBR3
   Evidence: PMID 9862787, 8244977
   MetaNetX MNXR103901

42. MAR01264, EC 6.2.1.3
   10,11-dihydro-LTB4-CoA + AMP + PPi <=> 10,11-dihydro-LTB4 + ATP + CoA  (mitochondria)
   Genes: ACSL4 or ACSBG1 or ACSL3 or ACSBG2 or SLC27A2 or ACSL1 or ACSL6 or ACSL5 or MEIKIN
   Evidence: PMID 9784915
   MetaNetX MNXR103911

43. MAR01281, EC 1.1.1.184
   10,11-dihydro-12-epi-LTB4 + NADP+ <=> 10,11-dihydro-12-oxo-LTB4 + H+ + NADPH  (mitochondria)
   Genes: DHRS4 or CBR1 or CBR3

44. MAR01102, EC 1.1.1.184
   leukotriene B4 + NADP+ => 12-keto-LTB4 + H+ + NADPH  (mitochondria)
   Genes: DHRS4 or CBR1 or CBR3
   Evidence: PMID 7929234, 1326548
   KEGG R03864; MetaNetX MNXR103916, MNXR108485

45. MAR01103, EC 1.1.1.184
   leukotriene B4 + NAD+ => 12-keto-LTB4 + H+ + NADH  (endoplasmic reticulum)
   Genes: DHRS4 or CBR1 or CBR3
   Evidence: PMID 9862787, 11368003, 9799565
   KEGG R03863; MetaNetX MNXR103764, MNXR108484

46. MAR01108, EC 1.14.13.30
   12-keto-LTB4 + H+ + NADPH + O2 => 12-oxo-20-hydroxy-LTB4 + H2O + NADP+  (endoplasmic reticulum)
   Genes: CYP4F11 or CYP4F22 or CYP4F2 or CYP4F8 or CYP4F3
   Evidence: PMID 9799565, 9862787, 11368003
   MetaNetX MNXR103772

47. MAR01110, EC 1.14.13.30
   12-oxo-20-hydroxy-LTB4 + H+ + NADPH + O2 => 12-oxo-20-dihydroxy-LTB4 + H2O + NADP+  (endoplasmic reticulum)
   Genes: CYP4F11 or CYP4F22 or CYP4F2 or CYP4F8 or CYP4F3
   Evidence: PMID 9799565, 9862787, 11368003
   MetaNetX MNXR103773

48. MAR01112, EC 1.14.13.30
   12-oxo-20-dihydroxy-LTB4 + H+ + NADPH + O2 => 12-oxo-20-trihydroxy-LTB4 + H2O + NADP+  (endoplasmic reticulum)
   Genes: CYP4F11 or CYP4F22 or CYP4F2 or CYP4F8 or CYP4F3
   Evidence: PMID 9799565, 9862787, 11368003
   MetaNetX MNXR103774

49. MAR01115
   12-oxo-20-carboxy-LTB4 + H+ + H2O <=> 12-oxo-20-trihydroxy-LTB4  (endoplasmic reticulum)
   Evidence: PMID 9799565, 9862787, 11368003

50. MAR01121, EC 2.5.1.18
   12-keto-LTB4 + GSH <=> 12-oxo-c-LTB3  (endoplasmic reticulum)
   Genes: MGST1 or GSTO2 or GSTP1 or MGST2 or GSTT2 or GSTZ1 or GSTT2B or GSTM1 or GSTM5 or GSTM3 or MGST3 or PTGES or GSTO1 or HPGDS or GSTM4 or GSTA4 or GSTA3 or GSTA5 or GSTK1 or GSTM2 or GSTA1 or GSTA2
   Evidence: PMID 8244977
   MetaNetX MNXR103551

51. MAR01105, EC 1.1.1.184
   leukotriene B4 + NADP+ => 12-keto-LTB4 + H+ + NADPH  (peroxisome)
   Genes: DHRS4 or CBR1 or CBR3
   Evidence: PMID 7929234, 1326548
   KEGG R03864; MetaNetX MNXR103916, MNXR108485

52. MAR01122, EC 2.5.1.18
   12-keto-LTB4 + GSH <=> 12-oxo-c-LTB3  (peroxisome)
   Genes: MGST1 or GSTO2 or GSTP1 or MGST2 or GSTT2 or GSTZ1 or GSTT2B or GSTM1 or GSTM5 or GSTM3 or MGST3 or PTGES or GSTO1 or HPGDS or GSTM4 or GSTA4 or GSTA3 or GSTA5 or GSTK1 or GSTM2 or GSTA1 or GSTA2
   Evidence: PMID 8244977
   MetaNetX MNXR103551

53. MAR01125, EC 1.1.1.184
   10,11-dihydro-12R-hydroxy-LTC4 + NADP+ <=> 12-oxo-c-LTB3 + H+ + NADPH  (peroxisome)
   Genes: DHRS4 or CBR1 or CBR3
   Evidence: PMID 8244977
   MetaNetX MNXR103552

54. MAR01230, EC 1.3.1.-
   12-keto-LTB4 + H+ + NADH => 10,11-dihydro-12-oxo-LTB4 + NAD+  (peroxisome)
   Genes: PTGR1 or HSD17B12 or TECRL
   Evidence: PMID 9862787, 8244977
   MetaNetX MNXR103898

55. MAR01233, EC 1.1.1.184
   10,11-dihydro-12-oxo-LTB4 + H+ + NADPH => 10,11-dihydro-LTB4 + NADP+  (peroxisome)
   Genes: DHRS4 or CBR1 or CBR3
   Evidence: PMID 9862787, 8244977
   MetaNetX MNXR103901

56. MAR01266, EC 6.2.1.3
   10,11-dihydro-LTB4-CoA + AMP + PPi <=> 10,11-dihydro-LTB4 + ATP + CoA  (peroxisome)
   Genes: ACSL4 or ACSBG1 or ACSL3 or ACSBG2 or SLC27A2 or ACSL1 or ACSL6 or ACSL5 or MEIKIN
   Evidence: PMID 9784915
   MetaNetX MNXR103911

57. MAR01282, EC 1.1.1.184
   10,11-dihydro-12-epi-LTB4 + NADP+ <=> 10,11-dihydro-12-oxo-LTB4 + H+ + NADPH  (peroxisome)
   Genes: DHRS4 or CBR1 or CBR3

58. MAR01106, EC 1.1.1.184
   leukotriene B4 + NAD+ => 12-keto-LTB4 + H+ + NADH  (peroxisome)
   Genes: DHRS4 or CBR1 or CBR3
   Evidence: PMID 9862787, 11368003, 9799565
   KEGG R03863; MetaNetX MNXR103764, MNXR108484

59. MAR01116, EC 1.1.1.184
   12-oxo-10,11-dihydro-20-COOH-LTB4 + NADP+ <=> 12-oxo-20-carboxy-LTB4 + H+ + NADPH  (cytosol)
   Genes: DHRS4 or CBR1 or CBR3
   Evidence: PMID 8244977, 9862787
   MetaNetX MNXR103986

60. MAR01117, EC 1.1.1.184
   12-oxo-10,11-dihydro-20-COOH-LTB4 + NADP+ <=> 12-oxo-20-carboxy-LTB4 + H+ + NADPH  (endoplasmic reticulum)
   Genes: DHRS4 or CBR1 or CBR3
   Evidence: PMID 8244977, 9862787
   MetaNetX MNXR103986

61. MAR01127, EC 1.14.13.30
   H+ + leukotriene B4 + NADPH + O2 => 20-OH-LTB4 + H2O + NADP+  (mitochondria)
   Genes: CYP4F11 or CYP4F22 or CYP4F2 or CYP4F8 or CYP4F3
   KEGG R03866; MetaNetX MNXR108486 Closed in the default model.

62. MAR01130, EC 1.1.1.1
   20-OH-LTB4 + NAD+ => 20-oxo-LTB4 + H+ + NADH  (mitochondria)
   Genes: ADHFE1 or ADH6 or ADH1A or ADH7 or ADH1B or ADH5 or ADH4 or ADH1C
   Evidence: PMID 9862787, 11368003, 9799565
   MetaNetX MNXR103765 Closed in the default model.

63. MAR01128, EC 1.14.13.30
   H+ + leukotriene B4 + NADPH + O2 => 20-OH-LTB4 + H2O + NADP+  (endoplasmic reticulum)
   Genes: CYP4F11 or CYP4F22 or CYP4F2 or CYP4F8 or CYP4F3
   KEGG R03866; MetaNetX MNXR108486 Closed in the default model.

64. MAR01131, EC 1.1.1.1
   20-OH-LTB4 + NAD+ => 20-oxo-LTB4 + H+ + NADH  (endoplasmic reticulum)
   Genes: ADHFE1 or ADH6 or ADH1A or ADH7 or ADH1B or ADH5 or ADH4 or ADH1C
   Evidence: PMID 9862787, 11368003, 9799565
   MetaNetX MNXR103765 Closed in the default model.

65. MAR01138, EC 1.14.13.30
   20-OH-LTB4 + H+ + NADPH + O2 => 20-dihydroxy-LTB4 + H2O + NADP+  (endoplasmic reticulum)
   Genes: CYP4F11 or CYP4F22 or CYP4F2 or CYP4F8 or CYP4F3
   Evidence: PMID 9799565, 9862787, 11368003
   KEGG R03866; MetaNetX MNXR103768 Closed in the default model.

66. MAR01136
   20-dihydroxy-LTB4 => 20-oxo-LTB4 + H2O  (endoplasmic reticulum)
   Evidence: PMID 9799565, 9862787, 11368003
   MetaNetX MNXR103771 Closed in the default model.

67. MAR01140, EC 1.14.13.30
   20-dihydroxy-LTB4 + H+ + NADPH + O2 => 20-trihydroxy-LTB4 + H2O + NADP+  (endoplasmic reticulum)
   Genes: CYP4F11 or CYP4F22 or CYP4F2 or CYP4F8 or CYP4F3
   Evidence: PMID 9799565, 9862787, 11368003
   MetaNetX MNXR103769 Closed in the default model.

68. MAR01134, EC 1.2.1.3
   20-COOH-LTB4 + 2 H+ + NADH => 20-oxo-LTB4 + H2O + NAD+  (endoplasmic reticulum)
   Genes: ALDH3A2 or ALDH2 or ALDH1B1 or ALDH9A1 or ALDH7A1
   Evidence: PMID 9799565, 9862787, 11368003
   MetaNetX MNXR103766 Closed in the default model.

69. MAR01142
   20-COOH-LTB4 + H+ + H2O => 20-trihydroxy-LTB4  (endoplasmic reticulum)
   Evidence: PMID 9799565, 9862787, 11368003
   MetaNetX MNXR103770 Closed in the default model.

70. MAR01146, EC 1.1.1.184
   5-oxo-6-trans-LTB4 + H+ + NADPH <=> 6-trans-LTB4 + NADP+  (cytosol)
   Genes: DHRS4 or CBR1 or CBR3
   Evidence: PMID 9694844
   MetaNetX MNXR103868

71. MAR01147, EC 1.1.1.184
   5-oxo-6-trans-LTB4 + H+ + NADPH <=> 6-trans-LTB4 + NADP+  (mitochondria)
   Genes: DHRS4 or CBR1 or CBR3
   Evidence: PMID 9694844
   MetaNetX MNXR103869

72. MAR01148, EC 1.1.1.184
   5-oxo-6-trans-LTB4 + H+ + NADPH <=> 6-trans-LTB4 + NADP+  (peroxisome)
   Genes: DHRS4 or CBR1 or CBR3
   Evidence: PMID 9694844
   MetaNetX MNXR103869

73. MAR01149
   5-oxo-6-trans-LTB4 + H+ + NADPH <=> 6,7-dihydro-5-oxo-LTB4 + NADP+  (cytosol)
   Genes: CYP3A43 or CYP2D6 or CYP3A5 or CYP2C18 or CYP2E1 or CYP2J2 or CYP19A1 or CYP1B1 or CYP2C9 or CYP2C8 or CYP1A1 or CYP1A2 or CYP4B1 or CYP2U1 or CYP3A4 or CYP3A7 or CYP2S1 or CYP4F11 or CYP4Z1 or CYP4F12 or CYP4X1 or CYP4F8 or CYP2B6 or CYP2F1 or CYP2A13 or CYP2A7 or CYP2A6 or CYP3A7-CYP3A51P
   MetaNetX MNXR103870

74. MAR01153, EC 1.14.14.1
   6,7-dihydro-5-oxo-LTB4 + H+ + NADPH <=> 6,7-dihydro-LTB4 + NADP+  (cytosol)
   Genes: CYP3A43 or CYP2D6 or CYP3A5 or CYP2C18 or CYP2E1 or CYP2J2 or CYP19A1 or CYP1B1 or CYP2C9 or CYP2C8 or CYP1A1 or CYP1A2 or CYP4B1 or CYP2U1 or CYP3A4 or CYP3A7 or CYP2C19 or CYP2S1 or CYP4F11 or CYP4Z1 or CYP4F12 or CYP4X1 or CYP4F8 or CYP2B6 or CYP2F1 or CYP2A13 or CYP2A7 or CYP2A6 or CYP3A7-CYP3A51P
   Evidence: PMID 9694844
   MetaNetX MNXR103871

75. MAR01157, EC 6.2.1.3
   5-oxo-12(R)-hydroxy-eicosa-(8E,10E,14Z)-trienoyl-CoA + AMP + PPi <=> 6,7-dihydro-5-oxo-LTB4 + ATP + CoA  (cytosol)
   Genes: ACSL4 or ACSBG1 or ACSL3 or ACSBG2 or SLC27A2 or ACSL1 or ACSL6 or ACSL5 or MEIKIN
   Evidence: PMID 9784915
   MetaNetX MNXR103873

76. MAR01150
   5-oxo-6-trans-LTB4 + H+ + NADPH <=> 6,7-dihydro-5-oxo-LTB4 + NADP+  (mitochondria)
   Genes: CYP3A43 or CYP2D6 or CYP3A5 or CYP2C18 or CYP2E1 or CYP2J2 or CYP19A1 or CYP1B1 or CYP2C9 or CYP2C8 or CYP1A1 or CYP1A2 or CYP4B1 or CYP2U1 or CYP3A4 or CYP3A7 or CYP2S1 or CYP4F11 or CYP4Z1 or CYP4F12 or CYP4X1 or CYP4F8 or CYP2B6 or CYP2F1 or CYP2A13 or CYP2A7 or CYP2A6 or CYP3A7-CYP3A51P
   MetaNetX MNXR103870

77. MAR01154, EC 1.14.14.1
   6,7-dihydro-5-oxo-LTB4 + H+ + NADPH <=> 6,7-dihydro-LTB4 + NADP+  (mitochondria)
   Genes: CYP3A43 or CYP2D6 or CYP3A5 or CYP2C18 or CYP2E1 or CYP2J2 or CYP19A1 or CYP1B1 or CYP2C9 or CYP2C8 or CYP1A1 or CYP1A2 or CYP4B1 or CYP2U1 or CYP3A4 or CYP3A7 or CYP2C19 or CYP2S1 or CYP4F11 or CYP4Z1 or CYP4F12 or CYP4X1 or CYP4F8 or CYP2B6 or CYP2F1 or CYP2A13 or CYP2A7 or CYP2A6 or CYP3A7-CYP3A51P
   Evidence: PMID 9694844

78. MAR01158, EC 6.2.1.3
   5-oxo-12(R)-hydroxy-eicosa-(8E,10E,14Z)-trienoyl-CoA + AMP + PPi <=> 6,7-dihydro-5-oxo-LTB4 + ATP + CoA  (mitochondria)
   Genes: ACSL4 or ACSBG1 or ACSL3 or ACSBG2 or SLC27A2 or ACSL1 or ACSL6 or ACSL5 or MEIKIN
   Evidence: PMID 9784915
   MetaNetX MNXR103874

79. MAR01151
   5-oxo-6-trans-LTB4 + H+ + NADPH <=> 6,7-dihydro-5-oxo-LTB4 + NADP+  (endoplasmic reticulum)
   Genes: CYP3A43 or CYP2D6 or CYP3A5 or CYP2C18 or CYP2E1 or CYP2J2 or CYP19A1 or CYP1B1 or CYP2C9 or CYP2C8 or CYP1A1 or CYP1A2 or CYP4B1 or CYP2U1 or CYP3A4 or CYP3A7 or CYP2S1 or CYP4F11 or CYP4Z1 or CYP4F12 or CYP4X1 or CYP4F8 or CYP2B6 or CYP2F1 or CYP2A13 or CYP2A7 or CYP2A6 or CYP3A7-CYP3A51P
   MetaNetX MNXR103870

80. MAR01155, EC 1.14.14.1
   6,7-dihydro-5-oxo-LTB4 + H+ + NADPH <=> 6,7-dihydro-LTB4 + NADP+  (endoplasmic reticulum)
   Genes: CYP3A43 or CYP2D6 or CYP3A5 or CYP2C18 or CYP2E1 or CYP2J2 or CYP19A1 or CYP1B1 or CYP2C9 or CYP2C8 or CYP1A1 or CYP1A2 or CYP4B1 or CYP2U1 or CYP3A4 or CYP3A7 or CYP2C19 or CYP2S1 or CYP4F11 or CYP4Z1 or CYP4F12 or CYP4X1 or CYP4F8 or CYP2B6 or CYP2F1 or CYP2A13 or CYP2A7 or CYP2A6 or CYP3A7-CYP3A51P
   Evidence: PMID 9694844
   MetaNetX MNXR103871

81. MAR01159, EC 6.2.1.3
   5-oxo-12(R)-hydroxy-eicosa-(8E,10E,14Z)-trienoyl-CoA + AMP + PPi <=> 6,7-dihydro-5-oxo-LTB4 + ATP + CoA  (endoplasmic reticulum)
   Genes: ACSL4 or ACSBG1 or ACSL3 or ACSBG2 or SLC27A2 or ACSL1 or ACSL6 or ACSL5 or MEIKIN
   Evidence: PMID 9784915
   MetaNetX MNXR103874

82. MAR01152
   5-oxo-6-trans-LTB4 + H+ + NADPH <=> 6,7-dihydro-5-oxo-LTB4 + NADP+  (peroxisome)
   Genes: CYP3A43 or CYP2D6 or CYP3A5 or CYP2C18 or CYP2E1 or CYP2J2 or CYP19A1 or CYP1B1 or CYP2C9 or CYP2C8 or CYP1A1 or CYP1A2 or CYP4B1 or CYP2U1 or CYP3A4 or CYP3A7 or CYP2S1 or CYP4F11 or CYP4Z1 or CYP4F12 or CYP4X1 or CYP4F8 or CYP2B6 or CYP2F1 or CYP2A13 or CYP2A7 or CYP2A6 or CYP3A7-CYP3A51P
   MetaNetX MNXR103870

83. MAR01156, EC 1.14.14.1
   6,7-dihydro-5-oxo-LTB4 + H+ + NADPH <=> 6,7-dihydro-LTB4 + NADP+  (peroxisome)
   Genes: CYP3A43 or CYP2D6 or CYP3A5 or CYP2C18 or CYP2E1 or CYP2J2 or CYP19A1 or CYP1B1 or CYP2C9 or CYP2C8 or CYP1A1 or CYP1A2 or CYP4B1 or CYP2U1 or CYP3A4 or CYP3A7 or CYP2C19 or CYP2S1 or CYP4F11 or CYP4Z1 or CYP4F12 or CYP4X1 or CYP4F8 or CYP2B6 or CYP2F1 or CYP2A13 or CYP2A7 or CYP2A6 or CYP3A7-CYP3A51P
   Evidence: PMID 9694844

Subsystem: Leukotriene metabolism